# Biosynthesis of secondary metabolites - Defluviicoccus vanus (part 1 of 2)
KEGG pathway dvn01110
Organism: Defluviicoccus vanus (Prokaryotes > Bacteria > Alphaproteobacteria > Defluviicoccus)
The steps and any description are KEGG's general ones. This genome's genes are matched to them by orthology.
Class: Pathway map

Valine/isoleucine biosynthesis, pyruvate => valine / 2-oxobutanoate => isoleucine (module M00019, complete in this genome):
Step 1: Pyruvate <=> (S)-2-Acetolactate. (S)-2-Acetolactate + CO2 <=> 2 Pyruvate (R00226, EC 2.2.1.6). Catalysed by acetolactate synthase I/II/III large subunit: HQ394_11300, HQ394_17025; acetolactate synthase I/III small subunit: ilvN (HQ394_17030).
Step 2: (S)-2-Acetolactate <=> 3-Hydroxy-3-methyl-2-oxobutanoic acid (R05071, EC 1.1.1.86). Catalysed by ketol-acid reductoisomerase: ilvC (HQ394_17035).
Step 3: 3-Hydroxy-3-methyl-2-oxobutanoic acid <=> (R)-2,3-Dihydroxy-3-methylbutanoate. (R)-2,3-Dihydroxy-3-methylbutanoate + NADP+ <=> 3-Hydroxy-3-methyl-2-oxobutanoic acid + NADPH + H+ (R04440, EC 1.1.1.86). Catalysed by ketol-acid reductoisomerase: ilvC.
Alternative to steps 2-3: (S)-2-Acetolactate => (R)-2,3-Dihydroxy-3-methylbutanoate. (R)-2,3-Dihydroxy-3-methylbutanoate + NADP+ <=> (S)-2-Acetolactate + NADPH + H+ (R04439, EC 1.1.1.86). Catalysed by ketol-acid reductoisomerase: ilvC.
Step 4: (R)-2,3-Dihydroxy-3-methylbutanoate <=> 3-Methyl-2-oxobutanoic acid. (R)-2,3-Dihydroxy-3-methylbutanoate <=> 3-Methyl-2-oxobutanoic acid + H2O (R04441, EC 4.2.1.9). Catalysed by dihydroxy-acid dehydratase: ilvD (HQ394_06110).
Step 5: 3-Methyl-2-oxobutanoic acid <=> L-Valine. L-Valine + 2-Oxoglutarate <=> 3-Methyl-2-oxobutanoic acid + L-Glutamate (R01214, EC 2.6.1.42). Catalysed by branched-chain amino acid aminotransferase: HQ394_14040.
Step 6: New starting compound: 2-Oxobutanoate <=> (S)-2-Aceto-2-hydroxybutanoate. Pyruvate + 2-Oxobutanoate <=> (S)-2-Aceto-2-hydroxybutanoate + CO2 (R08648, EC 2.2.1.6). Catalysed by acetolactate synthase I/II/III large subunit: HQ394_11300, HQ394_17025; acetolactate synthase I/III small subunit: ilvN.
Step 7: (S)-2-Aceto-2-hydroxybutanoate <=> (R)-3-Hydroxy-3-methyl-2-oxopentanoate (R05069, EC 1.1.1.86). Catalysed by ketol-acid reductoisomerase: ilvC.
Step 8: (R)-3-Hydroxy-3-methyl-2-oxopentanoate <=> (R)-2,3-Dihydroxy-3-methylpentanoate. (R)-2,3-Dihydroxy-3-methylpentanoate + NADP+ <=> (R)-3-Hydroxy-3-methyl-2-oxopentanoate + NADPH + H+ (R05068, EC 1.1.1.86). Catalysed by ketol-acid reductoisomerase: ilvC.
Step 9: (R)-2,3-Dihydroxy-3-methylpentanoate <=> (S)-3-Methyl-2-oxopentanoic acid. (R)-2,3-Dihydroxy-3-methylpentanoate <=> (S)-3-Methyl-2-oxopentanoic acid + H2O (R05070, EC 4.2.1.9). Catalysed by dihydroxy-acid dehydratase: ilvD.
Step 10: (S)-3-Methyl-2-oxopentanoic acid <=> L-Isoleucine. L-Isoleucine + 2-Oxoglutarate <=> (S)-3-Methyl-2-oxopentanoic acid + L-Glutamate (R02199, EC 2.6.1.42). Catalysed by branched-chain amino acid aminotransferase: HQ394_14040.

Shikimate pathway, phosphoenolpyruvate + erythrose-4P => chorismate (module M00022, complete in this genome):
Step 1: Phosphoenolpyruvate + D-Erythrose 4-phosphate <=> 2-Dehydro-3-deoxy-D-arabino-heptonate 7-phosphate. Phosphoenolpyruvate + D-Erythrose 4-phosphate + H2O <=> 2-Dehydro-3-deoxy-D-arabino-heptonate 7-phosphate + Orthophosphate (R01826, EC 2.5.1.54). Catalysed by 3-deoxy-7-phosphoheptulonate synthase: HQ394_03475.
Step 2: 2-Dehydro-3-deoxy-D-arabino-heptonate 7-phosphate <=> 3-Dehydroquinate. 2-Dehydro-3-deoxy-D-arabino-heptonate 7-phosphate <=> 3-Dehydroquinate + Orthophosphate (R03083, EC 4.2.3.4). Catalysed by 3-dehydroquinate synthase: HQ394_00970, HQ394_08710.
Step 3: 3-Dehydroquinate <=> 3-Dehydroshikimate. 3-Dehydroquinate <=> 3-Dehydroshikimate + H2O (R03084, EC 4.2.1.10). Catalysed by 3-dehydroquinate dehydratase II: aroQ (HQ394_01430).
Step 4: 3-Dehydroshikimate <=> Shikimate. Shikimate + NADP+ <=> 3-Dehydroshikimate + NADPH + H+ (R02413, EC 1.1.1.25). Catalysed by shikimate dehydrogenase: HQ394_06265, HQ394_10465.
Step 5: Shikimate <=> Shikimate 3-phosphate. ATP + Shikimate <=> ADP + Shikimate 3-phosphate (R02412, EC 2.7.1.71). Catalysed by shikimate kinase: HQ394_08705.
Step 6: Shikimate 3-phosphate <=> 5-O-(1-Carboxyvinyl)-3-phosphoshikimate. Phosphoenolpyruvate + Shikimate 3-phosphate <=> Orthophosphate + 5-O-(1-Carboxyvinyl)-3-phosphoshikimate (R03460, EC 2.5.1.19). Catalysed by 3-phosphoshikimate 1-carboxyvinyltransferase: aroA (HQ394_16420).
Step 7: 5-O-(1-Carboxyvinyl)-3-phosphoshikimate <=> Chorismate. 5-O-(1-Carboxyvinyl)-3-phosphoshikimate <=> Chorismate + Orthophosphate (R01714, EC 4.2.3.5). Catalysed by chorismate synthase: aroC (HQ394_17435).

Threonine biosynthesis, aspartate => homoserine => threonine (module M00018, complete in this genome):
Step 1: L-Aspartate <=> 4-Phospho-L-aspartate. ATP + L-Aspartate <=> ADP + 4-Phospho-L-aspartate (R00480, EC 2.7.2.4). Catalysed by aspartate kinase: HQ394_02370.
Step 2: 4-Phospho-L-aspartate <=> L-Aspartate 4-semialdehyde. L-Aspartate 4-semialdehyde + Orthophosphate + NADP+ <=> 4-Phospho-L-aspartate + NADPH + H+ (R02291, EC 1.2.1.11). Catalysed by aspartate-semialdehyde dehydrogenase: HQ394_16315.
Step 3: L-Aspartate 4-semialdehyde <=> L-Homoserine. L-Homoserine + NAD+ <=> L-Aspartate 4-semialdehyde + NADH + H+ (R01773, EC 1.1.1.3). Catalysed by homoserine dehydrogenase: HQ394_02885. Alternatively: L-Homoserine + NADP+ <=> L-Aspartate 4-semialdehyde + NADPH + H+ (R01775, EC 1.1.1.3). Catalysed by homoserine dehydrogenase: HQ394_02885.
Step 4: L-Homoserine <=> O-Phospho-L-homoserine. ATP + L-Homoserine <=> ADP + O-Phospho-L-homoserine (R01771, EC 2.7.1.39). Catalysed by homoserine kinase type II: HQ394_11565.
Step 5: O-Phospho-L-homoserine <=> L-Threonine. O-Phospho-L-homoserine + H2O <=> L-Threonine + Orthophosphate (R01466, EC 4.2.3.1). Catalysed by threonine synthase: HQ394_14715.

Trehalose biosynthesis, D-glucose-1P => trehalose (module M00565, complete in this genome):
Step 1: D-Glucose 1-phosphate <=> ADP-glucose. ATP + D-Glucose 1-phosphate <=> Diphosphate + ADP-glucose (R00948, EC 2.7.7.27). Catalysed by glucose-1-phosphate adenylyltransferase: glgC (HQ394_02705), glgC (HQ394_07390).
Step 2: ADP-glucose <=> Amylose. ADP-glucose + Amylose <=> ADP + Amylose (R02421, EC 2.4.1.21). Catalysed by starch synthase: HQ394_07780, glgA (HQ394_09160).
Step 3: Amylose <=> Starch (R02110, EC 2.4.1.18). Catalysed by 1,4-alpha-glucan branching enzyme: HQ394_03135, glgB (HQ394_17675), glgB (HQ394_18470); 1,4-alpha-glucan branching enzyme: HQ394_15695.
Step 4: Starch <=> Maltodextrin. Starch + n H2O <=> (n+1) Maltodextrin (R11261, EC 3.2.1.68). Catalysed by isoamylase: glgX (HQ394_07800), glgX (HQ394_08285).
Step 5: Maltodextrin <=> 1-alpha-D-[(1->4)-alpha-D-Glucosyl](n-1)-alpha-D-glucopyranoside (R01824, EC 5.4.99.15). Catalysed by (1->4)-alpha-D-glucan 1-alpha-D-glucosylmutase: treY (HQ394_08270).
Step 6: 1-alpha-D-[(1->4)-alpha-D-Glucosyl](n-1)-alpha-D-glucopyranoside <=> alpha,alpha-Trehalose. 1-alpha-D-[(1->4)-alpha-D-Glucosyl](n-1)-alpha-D-glucopyranoside + H2O <=> alpha,alpha-Trehalose + Maltodextrin (R11256, EC 3.2.1.141). Catalysed by maltooligosyltrehalose trehalohydrolase: treZ (HQ394_07400).

Pantothenate biosynthesis, valine/L-aspartate => pantothenate (module M00119, complete in this genome):
Step 1: L-Valine <=> 3-Methyl-2-oxobutanoic acid. Reaction R01214 (HQ394_14040), as in step 5 of module M00019.
Step 2: 3-Methyl-2-oxobutanoic acid <=> 2-Dehydropantoate. 5,10-Methylenetetrahydrofolate + 3-Methyl-2-oxobutanoic acid + H2O <=> Tetrahydrofolate + 2-Dehydropantoate (R01226, EC 2.1.2.11). Catalysed by 3-methyl-2-oxobutanoate hydroxymethyltransferase: panB (HQ394_06445).
Step 3: 2-Dehydropantoate <=> (R)-Pantoate. (R)-Pantoate + NADP+ <=> 2-Dehydropantoate + NADPH + H+ (R02472, EC 1.1.1.169). Catalysed by 2-dehydropantoate 2-reductase: panE (HQ394_16945).
Step 4: New starting compound: L-Aspartate <=> beta-Alanine. L-Aspartate <=> beta-Alanine + CO2 (R00489, EC 4.1.1.11). Catalysed by aspartate 1-decarboxylase: HQ394_08590.
Step 5: (R)-Pantoate + beta-Alanine <=> Pantothenate. ATP + (R)-Pantoate + beta-Alanine <=> AMP + Diphosphate + Pantothenate (R02473, EC 6.3.2.1). Catalysed by pantoate--beta-alanine ligase: HQ394_06450.

Leucine biosynthesis, 2-oxoisovalerate => 2-oxoisocaproate (module M00432, complete in this genome):
Step 1: 3-Methyl-2-oxobutanoic acid + Acetyl-CoA <=> alpha-Isopropylmalate. alpha-Isopropylmalate + CoA <=> Acetyl-CoA + 3-Methyl-2-oxobutanoic acid + H2O (R01213, EC 2.3.3.13). Catalysed by 2-isopropylmalate synthase: HQ394_06420, HQ394_17890.
Step 2: alpha-Isopropylmalate <=> (2R,3S)-3-Isopropylmalate. alpha-Isopropylmalate <=> 2-Isopropylmaleate + H2O (R03968, EC 4.2.1.33). Catalysed by 3-isopropylmalate/(R)-2-methylmalate dehydratase large subunit: leuC (HQ394_16340); 3-isopropylmalate/(R)-2-methylmalate dehydratase small subunit: leuD (HQ394_16335). Then: (2R,3S)-3-Isopropylmalate <=> 2-Isopropylmaleate + H2O (R04001, EC 4.2.1.33). Catalysed by 3-isopropylmalate/(R)-2-methylmalate dehydratase large subunit: leuC; 3-isopropylmalate/(R)-2-methylmalate dehydratase small subunit: leuD.
Step 3: (2R,3S)-3-Isopropylmalate => 4-Methyl-2-oxopentanoate. (2R,3S)-3-Isopropylmalate + NAD+ <=> (2S)-2-Isopropyl-3-oxosuccinate + NADH + H+ (R04426, EC 1.1.1.85). Catalysed by 3-isopropylmalate dehydrogenase: leuB (HQ394_16330). Then: 4-Methyl-2-oxopentanoate + CO2 <=> (2S)-2-Isopropyl-3-oxosuccinate (R01652). Non-enzymatic.

Histidine biosynthesis, PRPP => histidine (module M00026, partly present):
Step 1: 5-Phospho-alpha-D-ribose 1-diphosphate <=> 1-(5-Phospho-D-ribosyl)-ATP. 1-(5-Phospho-D-ribosyl)-ATP + Diphosphate <=> ATP + 5-Phospho-alpha-D-ribose 1-diphosphate (R01071, EC 2.4.2.17). Catalysed by ATP phosphoribosyltransferase regulatory subunit: HQ394_02850.
Step 2: 1-(5-Phospho-D-ribosyl)-ATP <=> Phosphoribosyl-AMP. 1-(5-Phospho-D-ribosyl)-ATP + H2O <=> Phosphoribosyl-AMP + Diphosphate (R04035, EC 3.6.1.31). Catalysed by phosphoribosyl-ATP pyrophosphohydrolase: HQ394_08680.
Step 3: Phosphoribosyl-AMP <=> 5-(5-Phospho-D-ribosylaminoformimino)-1-(5-phosphoribosyl)-imidazole-4-carboxamide. Reaction R04037. No gene is listed for this step.
Step 4: 5-(5-Phospho-D-ribosylaminoformimino)-1-(5-phosphoribosyl)-imidazole-4-carboxamide <=> N-(5'-Phospho-D-1'-ribulosylformimino)-5-amino-1-(5''-phospho-D-ribosyl)-4-imidazolecarboxamide (R04640, EC 5.3.1.16). Catalysed by phosphoribosylformimino-5-aminoimidazole carboxamide ribotide isomerase: hisA (HQ394_02915).
Step 5: N-(5'-Phospho-D-1'-ribulosylformimino)-5-amino-1-(5''-phospho-D-ribosyl)-4-imidazolecarboxamide <=> D-erythro-1-(Imidazol-4-yl)glycerol 3-phosphate. N-(5'-Phospho-D-1'-ribulosylformimino)-5-amino-1-(5''-phospho-D-ribosyl)-4-imidazolecarboxamide + L-Glutamine <=> D-erythro-1-(Imidazol-4-yl)glycerol 3-phosphate + 1-(5'-Phosphoribosyl)-5-amino-4-imidazolecarboxamide + L-Glutamate (R04558, EC 4.3.2.10). Catalysed by imidazole glycerol-phosphate synthase subunit HisF: hisF (HQ394_08685); imidazole glycerol-phosphate synthase subunit HisH: hisH (HQ394_02920).
Step 6: D-erythro-1-(Imidazol-4-yl)glycerol 3-phosphate <=> 3-(Imidazol-4-yl)-2-oxopropyl phosphate. D-erythro-1-(Imidazol-4-yl)glycerol 3-phosphate <=> 3-(Imidazol-4-yl)-2-oxopropyl phosphate + H2O (R03457, EC 4.2.1.19). Catalysed by imidazoleglycerol-phosphate dehydratase: hisB (HQ394_02935).
Step 7: 3-(Imidazol-4-yl)-2-oxopropyl phosphate <=> L-Histidinol phosphate. L-Histidinol phosphate + 2-Oxoglutarate <=> 3-(Imidazol-4-yl)-2-oxopropyl phosphate + L-Glutamate (R03243, EC 2.6.1.9). Catalysed by histidinol-phosphate aminotransferase: HQ394_03410.
Step 8: L-Histidinol phosphate <=> L-Histidinol. L-Histidinol phosphate + H2O <=> L-Histidinol + Orthophosphate (R03013, EC 3.1.3.15). Catalysed by histidinol-phosphatase: hisN (HQ394_03025).
Step 9: L-Histidinol <=> L-Histidinal. L-Histidinol + NAD+ <=> L-Histidinal + NADH + H+ (R03012, EC 1.1.1.23). Catalysed by histidinol dehydrogenase: hisD (HQ394_01690).
Step 10: L-Histidinal <=> L-Histidine. L-Histidinal + H2O + NAD+ <=> L-Histidine + NADH + H+ (R01163, EC 1.1.1.23). Catalysed by histidinol dehydrogenase: hisD.

Riboflavin biosynthesis, plants and bacteria, GTP => riboflavin/FMN/FAD (module M00125, partly present):
Step 1: GTP <=> 2,5-Diamino-6-(5-phospho-D-ribosylamino)pyrimidin-4(3H)-one. GTP + 4 H2O <=> Formate + 2,5-Diamino-6-(5-phospho-D-ribosylamino)pyrimidin-4(3H)-one + 2 Orthophosphate (R00425, EC 3.5.4.25). Catalysed by GTP cyclohydrolase II: HQ394_09950; 3,4-dihydroxy 2-butanone 4-phosphate synthase / GTP cyclohydrolase II: ribB (HQ394_00335).
Step 2: 2,5-Diamino-6-(5-phospho-D-ribosylamino)pyrimidin-4(3H)-one <=> 5-Amino-6-(5'-phosphoribosylamino)uracil. 2,5-Diamino-6-(5-phospho-D-ribosylamino)pyrimidin-4(3H)-one + H2O <=> 5-Amino-6-(5'-phosphoribosylamino)uracil + Ammonia (R03459, EC 3.5.4.26). Catalysed by diaminohydroxyphosphoribosylaminopyrimidine deaminase / 5-amino-6-(5-phosphoribosylamino)uracil reductase: ribD (HQ394_00325), HQ394_18485.
Step 3: 5-Amino-6-(5'-phosphoribosylamino)uracil <=> 5-Amino-6-(5'-phospho-D-ribitylamino)uracil. 5-Amino-6-(5'-phospho-D-ribitylamino)uracil + NADP+ <=> 5-Amino-6-(5'-phosphoribosylamino)uracil + NADPH + H+ (R03458, EC 1.1.1.193). Catalysed by diaminohydroxyphosphoribosylaminopyrimidine deaminase / 5-amino-6-(5-phosphoribosylamino)uracil reductase: ribD, HQ394_18485.
Step 4: 5-Amino-6-(5'-phospho-D-ribitylamino)uracil <=> 5-Amino-6-(1-D-ribitylamino)uracil. Reaction R07280. No gene is listed for this step.
Step 5: New starting compound: D-Ribulose 5-phosphate <=> L-3,4-Dihydroxybutan-2-one 4-phosphate. D-Ribulose 5-phosphate <=> L-3,4-Dihydroxybutan-2-one 4-phosphate + Formate (R07281, EC 4.1.99.12). Catalysed by 3,4-dihydroxy 2-butanone 4-phosphate synthase: ribB (HQ394_16125); 3,4-dihydroxy 2-butanone 4-phosphate synthase / GTP cyclohydrolase II: ribB.
Step 6: 5-Amino-6-(1-D-ribitylamino)uracil + L-3,4-Dihydroxybutan-2-one 4-phosphate <=> 6,7-Dimethyl-8-(D-ribityl)lumazine. 5-Amino-6-(1-D-ribitylamino)uracil + L-3,4-Dihydroxybutan-2-one 4-phosphate <=> 6,7-Dimethyl-8-(D-ribityl)lumazine + 2 H2O + Orthophosphate (R04457, EC 2.5.1.78). Catalysed by 6,7-dimethyl-8-ribityllumazine synthase: ribH (HQ394_00340).
Step 7: 6,7-Dimethyl-8-(D-ribityl)lumazine <=> Riboflavin. 2 6,7-Dimethyl-8-(D-ribityl)lumazine <=> Riboflavin + 5-Amino-6-(1-D-ribitylamino)uracil (R00066, EC 2.5.1.9). Catalysed by riboflavin synthase: HQ394_00330.
Step 8: Riboflavin <=> FMN. ATP + Riboflavin <=> ADP + FMN (R00549, EC 2.7.1.26). Catalysed by riboflavin kinase / FMN adenylyltransferase: HQ394_08640.
Step 9: FMN <=> FAD. ATP + FMN <=> Diphosphate + FAD (R00161, EC 2.7.7.2). Catalysed by riboflavin kinase / FMN adenylyltransferase: HQ394_08640.

Ubiquinone biosynthesis, prokaryotes, chorismate (+ polyprenyl-PP) => ubiquinol (module M00117, partly present):
Step 1: Chorismate <=> 4-Hydroxybenzoate. 4-Hydroxybenzoate + Pyruvate <=> Chorismate (R01302, EC 4.1.3.40). Catalysed by chorismate lyase / 3-hydroxybenzoate synthase: HQ394_00740.
Step 2: 4-Hydroxybenzoate + all-trans-Polyprenyl diphosphate <=> 4-Hydroxy-3-polyprenylbenzoate. all-trans-Polyprenyl diphosphate + 4-Hydroxybenzoate <=> 4-Hydroxy-3-polyprenylbenzoate + Diphosphate (R05000, EC 2.5.1.39). Catalysed by 4-hydroxybenzoate polyprenyltransferase: HQ394_10880.
Step 3: 4-Hydroxy-3-polyprenylbenzoate <=> 2-Polyprenylphenol. 2-Polyprenylphenol + CO2 <=> 4-Hydroxy-3-polyprenylbenzoate (R04985, EC 4.1.1.98). Catalysed by 4-hydroxy-3-polyprenylbenzoate decarboxylase: HQ394_10890; flavin prenyltransferase: HQ394_12540.
Step 4: 2-Polyprenylphenol <=> 2-Polyprenyl-6-hydroxyphenol. Reaction R08768. No gene is listed for this step.
Step 5: 2-Polyprenyl-6-hydroxyphenol <=> 2-Polyprenyl-6-methoxyphenol. 2-Polyprenyl-6-hydroxyphenol + S-Adenosyl-L-methionine <=> 2-Polyprenyl-6-methoxyphenol + S-Adenosyl-L-homocysteine (R08769, EC 2.1.1.222). Catalysed by 2-polyprenyl-6-hydroxyphenyl methylase / 3-demethylubiquinone-9 3-methyltransferase: ubiG (HQ394_02375).
Step 6: 2-Polyprenyl-6-methoxyphenol <=> 2-Methoxy-6-all-trans-polyprenyl-1,4-benzoquinol. 2-Polyprenyl-6-methoxyphenol + Oxygen <=> 2-Methoxy-6-all-trans-polyprenyl-1,4-benzoquinol + H2O (R12658, EC 1.14.13.-). Catalysed by 2-octaprenyl-6-methoxyphenol hydroxylase: HQ394_10430.
Step 7: 2-Methoxy-6-all-trans-polyprenyl-1,4-benzoquinol <=> 5-Methoxy-2-methyl-3-(all-trans-polyprenyl)benzene-1,4-diol. S-Adenosyl-L-methionine + 2-Methoxy-6-all-trans-polyprenyl-1,4-benzoquinol <=> S-Adenosyl-L-homocysteine + 5-Methoxy-2-methyl-3-(all-trans-polyprenyl)benzene-1,4-diol (R09737, EC 2.1.1.201). Catalysed by demethylmenaquinone methyltransferase / 2-methoxy-6-polyprenyl-1,4-benzoquinol methylase: HQ394_00665, ubiE (HQ394_09895).
Step 8: 5-Methoxy-2-methyl-3-(all-trans-polyprenyl)benzene-1,4-diol <=> 3-Demethylubiquinol. 5-Methoxy-2-methyl-3-(all-trans-polyprenyl)benzene-1,4-diol + Reduced acceptor + Oxygen <=> 3-Demethylubiquinol + Acceptor + H2O (R12067, EC 1.14.99.60). Catalysed by 3-demethoxyubiquinol 3-hydroxylase: HQ394_17880.
Step 9: 3-Demethylubiquinol <=> Ubiquinol. S-Adenosyl-L-methionine + 3-Demethylubiquinol <=> S-Adenosyl-L-homocysteine + Ubiquinol (R12657, EC 2.1.1.64). Catalysed by 2-polyprenyl-6-hydroxyphenyl methylase / 3-demethylubiquinone-9 3-methyltransferase: ubiG.

Heme biosynthesis, plants and bacteria, glutamate => heme (module M00121, partly present):
Step 1: L-Glutamate <=> L-Glutamyl-tRNA(Glu). tRNA(Glu) + L-Glutamate + ATP <=> L-Glutamyl-tRNA(Glu) + Diphosphate + AMP (R05578, EC 6.1.1.17). Catalysed by glutamyl-tRNA synthetase: HQ394_03460, HQ394_18750.
Step 2: L-Glutamyl-tRNA(Glu) <=> (S)-4-Amino-5-oxopentanoate. L-Glutamyl-tRNA(Glu) + NADPH + H+ <=> (S)-4-Amino-5-oxopentanoate + tRNA(Glu) + NADP+ (R04109, EC 1.2.1.70). Catalysed by glutamyl-tRNA reductase: HQ394_09075.
Step 3: (S)-4-Amino-5-oxopentanoate <=> 5-Aminolevulinate. Reaction R02272. No gene is listed for this step.
Step 4: 5-Aminolevulinate <=> Porphobilinogen. Reaction R00036. No gene is listed for this step.
Step 5: Porphobilinogen <=> Hydroxymethylbilane. 4 Porphobilinogen + H2O <=> Hydroxymethylbilane + 4 Ammonia (R00084, EC 2.5.1.61). Catalysed by hydroxymethylbilane synthase: hemC (HQ394_02430).
Step 6: Hydroxymethylbilane <=> Uroporphyrinogen III. Hydroxymethylbilane <=> Uroporphyrinogen III + H2O (R03165, EC 4.2.1.75). Catalysed by uroporphyrinogen-III synthase: HQ394_02425.
Step 7: Uroporphyrinogen III <=> Coproporphyrinogen III. Uroporphyrinogen III <=> Coproporphyrinogen III + 4 CO2 (R03197, EC 4.1.1.37). Catalysed by uroporphyrinogen decarboxylase: HQ394_10475.
Step 8: Coproporphyrinogen III <=> Protoporphyrinogen IX. Coproporphyrinogen III + Oxygen <=> Protoporphyrinogen IX + 2 CO2 + 2 H2O (R03220, EC 1.3.3.3). Catalysed by coproporphyrinogen III oxidase: hemF (HQ394_10770). Alternatively: Coproporphyrinogen III + 2 S-Adenosyl-L-methionine <=> Protoporphyrinogen IX + 2 CO2 + 2 L-Methionine + 2 5'-Deoxyadenosine (R06895, EC 1.3.98.3). Catalysed by oxygen-independent coproporphyrinogen III oxidase: hemN (HQ394_11315).
Step 9: Protoporphyrinogen IX => Protoporphyrin. Protoporphyrinogen IX + 3 Acceptor <=> Protoporphyrin + 3 Reduced acceptor (R12605, EC 1.3.99.-). Catalysed by protoporphyrinogen IX oxidase: hemJ (HQ394_10485).
Step 10: Protoporphyrin <=> Heme. Protoporphyrin + Fe2+ <=> Heme + 2 H+ (R00310, EC 4.98.1.1). Catalysed by protoporphyrin/coproporphyrin ferrochelatase: hemH (HQ394_10480).

Lysine biosynthesis, DAP aminotransferase pathway, aspartate => lysine (module M00527, partly present):
Step 1: L-Aspartate <=> 4-Phospho-L-aspartate. Reaction R00480 (HQ394_02370), as in step 1 of module M00018.
Step 2: 4-Phospho-L-aspartate <=> L-Aspartate 4-semialdehyde. Reaction R02291 (HQ394_16315), as in step 2 of module M00018.
Step 3: L-Aspartate 4-semialdehyde <=> (2S,4S)-4-Hydroxy-2,3,4,5-tetrahydrodipicolinate. L-Aspartate 4-semialdehyde + Pyruvate <=> (2S,4S)-4-Hydroxy-2,3,4,5-tetrahydrodipicolinate + H2O (R10147, EC 4.3.3.7). Catalysed by 4-hydroxy-tetrahydrodipicolinate synthase: HQ394_07490, HQ394_08190, HQ394_16380.
Step 4: (2S,4S)-4-Hydroxy-2,3,4,5-tetrahydrodipicolinate <=> 2,3,4,5-Tetrahydrodipicolinate. 2,3,4,5-Tetrahydrodipicolinate + NAD+ + H2O <=> (2S,4S)-4-Hydroxy-2,3,4,5-tetrahydrodipicolinate + NADH + H+ (R04198, EC 1.17.1.8). Catalysed by 4-hydroxy-tetrahydrodipicolinate reductase: HQ394_14235. Alternatively: 2,3,4,5-Tetrahydrodipicolinate + NADP+ + H2O <=> (2S,4S)-4-Hydroxy-2,3,4,5-tetrahydrodipicolinate + NADPH + H+ (R04199, EC 1.17.1.8). Catalysed by 4-hydroxy-tetrahydrodipicolinate reductase: HQ394_14235.
Step 5: 2,3,4,5-Tetrahydrodipicolinate <=> LL-2,6-Diaminoheptanedioate. Reaction R07613. No gene is listed for this step.
Step 6: LL-2,6-Diaminoheptanedioate <=> meso-2,6-Diaminoheptanedioate (R02735, EC 5.1.1.7). Catalysed by diaminopimelate epimerase: HQ394_05775.
Step 7: meso-2,6-Diaminoheptanedioate <=> L-Lysine. meso-2,6-Diaminoheptanedioate <=> L-Lysine + CO2 (R00451, EC 4.1.1.20). Catalysed by diaminopimelate decarboxylase: lysA (HQ394_15570).

C5 isoprenoid biosynthesis, non-mevalonate pathway (module M00096, partly present):
Step 1: D-Glyceraldehyde 3-phosphate + Pyruvate <=> 1-Deoxy-D-xylulose 5-phosphate. Pyruvate + D-Glyceraldehyde 3-phosphate <=> 1-Deoxy-D-xylulose 5-phosphate + CO2 (R05636, EC 2.2.1.7). Catalysed by 1-deoxy-D-xylulose-5-phosphate synthase: HQ394_05205.
Step 2: 1-Deoxy-D-xylulose 5-phosphate <=> 2-C-Methyl-D-erythritol 4-phosphate. 2-C-Methyl-D-erythritol 4-phosphate + NADP+ <=> 1-Deoxy-D-xylulose 5-phosphate + NADPH + H+ (R05688, EC 1.1.1.267). Catalysed by 1-deoxy-D-xylulose-5-phosphate reductoisomerase: HQ394_16810.
Step 3: 2-C-Methyl-D-erythritol 4-phosphate <=> 4-(Cytidine 5'-diphospho)-2-C-methyl-D-erythritol. 2-C-Methyl-D-erythritol 4-phosphate + CTP <=> 4-(Cytidine 5'-diphospho)-2-C-methyl-D-erythritol + Diphosphate (R05633, EC 2.7.7.60). Catalysed by 2-C-methyl-D-erythritol 4-phosphate cytidylyltransferase / 2-C-methyl-D-erythritol 2,4-cyclodiphosphate synthase: HQ394_00400.
Step 4: 4-(Cytidine 5'-diphospho)-2-C-methyl-D-erythritol <=> 2-Phospho-4-(cytidine 5'-diphospho)-2-C-methyl-D-erythritol. Reaction R05634. No gene is listed for this step.
Step 5: 2-Phospho-4-(cytidine 5'-diphospho)-2-C-methyl-D-erythritol <=> 2-C-Methyl-D-erythritol 2,4-cyclodiphosphate. 2-Phospho-4-(cytidine 5'-diphospho)-2-C-methyl-D-erythritol <=> 2-C-Methyl-D-erythritol 2,4-cyclodiphosphate + CMP (R05637, EC 4.6.1.12). Catalysed by 2-C-methyl-D-erythritol 4-phosphate cytidylyltransferase / 2-C-methyl-D-erythritol 2,4-cyclodiphosphate synthase: HQ394_00400.
Step 6: 2-C-Methyl-D-erythritol 2,4-cyclodiphosphate <=> 1-Hydroxy-2-methyl-2-butenyl 4-diphosphate. 2-C-Methyl-D-erythritol 2,4-cyclodiphosphate + 2 Reduced ferredoxin <=> 1-Hydroxy-2-methyl-2-butenyl 4-diphosphate + H2O + 2 Oxidized ferredoxin (R08689, EC 1.17.7.1). Catalysed by (E)-4-hydroxy-3-methylbut-2-enyl-diphosphate synthase: ispG (HQ394_09065). Alternatively: 1-Hydroxy-2-methyl-2-butenyl 4-diphosphate + H2O + Oxidized flavodoxin <=> 2-C-Methyl-D-erythritol 2,4-cyclodiphosphate + Reduced flavodoxin (R10859, EC 1.17.7.3). Catalysed by (E)-4-hydroxy-3-methylbut-2-enyl-diphosphate synthase: ispG.
Step 7: 1-Hydroxy-2-methyl-2-butenyl 4-diphosphate <=> Isopentenyl diphosphate. 1-Hydroxy-2-methyl-2-butenyl 4-diphosphate + 2 Reduced ferredoxin + 2 H+ <=> Isopentenyl diphosphate + 2 Oxidized ferredoxin + H2O (R05884, EC 1.17.7.4). Catalysed by 4-hydroxy-3-methylbut-2-en-1-yl diphosphate reductase: ispH (HQ394_07705).
Step 8: Isopentenyl diphosphate <=> Dimethylallyl diphosphate. Reaction R01123. No gene is listed for this step.

Siroheme biosynthesis, glutamyl-tRNA => siroheme (module M00846, partly present):
Step 1: L-Glutamyl-tRNA(Glu) <=> (S)-4-Amino-5-oxopentanoate. Reaction R04109 (HQ394_09075), as in step 2 of module M00121.
Step 2: (S)-4-Amino-5-oxopentanoate <=> 5-Aminolevulinate. Reaction R02272. No gene is listed for this step.
Step 3: 5-Aminolevulinate <=> Porphobilinogen. Reaction R00036. No gene is listed for this step.
Step 4: Porphobilinogen <=> Hydroxymethylbilane. Reaction R00084 (hemC), as in step 5 of module M00121.
Step 5: Hydroxymethylbilane <=> Uroporphyrinogen III. Reaction R03165 (HQ394_02425), as in step 6 of module M00121.
Step 6: Uroporphyrinogen III <=> Precorrin 2. 2 S-Adenosyl-L-methionine + Uroporphyrinogen III <=> 2 S-Adenosyl-L-homocysteine + Precorrin 2 (R03194, EC 2.1.1.107). Catalysed by uroporphyrin-III C-methyltransferase / precorrin-2 dehydrogenase / sirohydrochlorin ferrochelatase: cobA (HQ394_11670), cobA (HQ394_18835).
Step 7: Precorrin 2 <=> Sirohydrochlorin. Precorrin 2 + NAD+ <=> Sirohydrochlorin + NADH + H+ (R03947, EC 1.3.1.76). Catalysed by uroporphyrin-III C-methyltransferase / precorrin-2 dehydrogenase / sirohydrochlorin ferrochelatase: cobA.
Step 8: Sirohydrochlorin <=> Siroheme. Siroheme + 2 H+ <=> Fe2+ + Sirohydrochlorin (R02864, EC 4.99.1.4). Catalysed by uroporphyrin-III C-methyltransferase / precorrin-2 dehydrogenase / sirohydrochlorin ferrochelatase: cobA.

Tryptophan biosynthesis, chorismate => tryptophan (module M00023, partly present):
Step 1: Chorismate <=> Anthranilate. Chorismate + Ammonia <=> Anthranilate + Pyruvate + H2O (R00985, EC 4.1.3.27). Catalysed by anthranilate synthase component I: trpE (HQ394_01585); anthranilate synthase/phosphoribosyltransferase: HQ394_04655. Alternatively: Chorismate + L-Glutamine <=> Anthranilate + Pyruvate + L-Glutamate (R00986, EC 4.1.3.27). Catalysed by anthranilate synthase component I: trpE; anthranilate synthase/phosphoribosyltransferase: HQ394_04655.
Step 2: Anthranilate <=> N-(5-Phospho-D-ribosyl)anthranilate. N-(5-Phospho-D-ribosyl)anthranilate + Diphosphate <=> Anthranilate + 5-Phospho-alpha-D-ribose 1-diphosphate (R01073, EC 2.4.2.18). Catalysed by anthranilate synthase/phosphoribosyltransferase: HQ394_04655.
Step 3: N-(5-Phospho-D-ribosyl)anthranilate <=> 1-(2-Carboxyphenylamino)-1-deoxy-D-ribulose 5-phosphate (R03509, EC 5.3.1.24). Catalysed by phosphoribosylanthranilate isomerase: HQ394_04785.
Step 4: 1-(2-Carboxyphenylamino)-1-deoxy-D-ribulose 5-phosphate <=> Indoleglycerol phosphate. Reaction R03508. No gene is listed for this step.
Step 5: Indoleglycerol phosphate <=> L-Tryptophan. L-Serine + Indoleglycerol phosphate <=> L-Tryptophan + D-Glyceraldehyde 3-phosphate + H2O (R02722, EC 4.2.1.20). Catalysed by tryptophan synthase alpha chain: HQ394_04775; tryptophan synthase beta chain: trpB (HQ394_04780).

Ornithine-ammonia cycle (module M00978, partly present):
Step 1: Ammonia <=> L-Glutamine. ATP + L-Glutamate + Ammonia <=> ADP + Orthophosphate + L-Glutamine (R00253, EC 6.3.1.2). Catalysed by glutamine synthetase: glnA (HQ394_18860).
Step 2: L-Glutamine <=> Carbamoyl phosphate. 2 ATP + L-Glutamine + HCO3- + H2O <=> 2 ADP + Orthophosphate + L-Glutamate + Carbamoyl phosphate (R00575, EC 6.3.5.5). Catalysed by carbamoyl-phosphate synthase large subunit: carB (HQ394_03790); carbamoyl-phosphate synthase small subunit: carA (HQ394_03785).
Step 3: Carbamoyl phosphate <=> L-Citrulline. Carbamoyl phosphate + L-Ornithine <=> Orthophosphate + L-Citrulline (R01398, EC 2.1.3.3). Catalysed by ornithine carbamoyltransferase: argF (HQ394_14485).
Step 4: L-Citrulline <=> N-(L-Arginino)succinate. ATP + L-Citrulline + L-Aspartate <=> AMP + Diphosphate + N-(L-Arginino)succinate (R01954, EC 6.3.4.5). Catalysed by argininosuccinate synthase: HQ394_17050.
Step 5: N-(L-Arginino)succinate <=> L-Arginine. N-(L-Arginino)succinate <=> Fumarate + L-Arginine (R01086, EC 4.3.2.1). Catalysed by argininosuccinate lyase: argH (HQ394_02805).
Step 6: L-Arginine <=> CO2 + Ammonia. Reaction R13308. No gene is listed for this step.

Glyoxylate cycle (module M00012, partly present):
Step 1: Acetyl-CoA + Oxaloacetate <=> Citrate. Citrate + CoA <=> Acetyl-CoA + H2O + Oxaloacetate (R00351, EC 2.3.3.1). Catalysed by citrate synthase: gltA (HQ394_18745).
Step 2: Citrate <=> cis-Aconitate. Citrate <=> cis-Aconitate + H2O (R01325, EC 4.2.1.3). Catalysed by aconitate hydratase A / 2-methylisocitrate dehydratase: acnA (HQ394_05750).
Step 3: cis-Aconitate <=> Isocitrate. Isocitrate <=> cis-Aconitate + H2O (R01900, EC 4.2.1.3). Catalysed by aconitate hydratase A / 2-methylisocitrate dehydratase: acnA.
Step 4: Isocitrate <=> Glyoxylate. Reaction R00479. No gene is listed for this step.
Step 5: Acetyl-CoA + Glyoxylate <=> (S)-Malate. (S)-Malate + CoA <=> Acetyl-CoA + H2O + Glyoxylate (R00472, EC 2.3.3.9). Catalysed by malate synthase: aceB (HQ394_15730).
Step 6: (S)-Malate <=> Oxaloacetate. Reaction R00342. No gene is listed for this step.

dTDP-L-Rha biosynthesis, Glc-1P => dTDP-L-Rha (module M00793, partly present):
Step 1: D-Glucose 1-phosphate <=> dTDP-glucose. dTTP + D-Glucose 1-phosphate <=> Diphosphate + dTDP-glucose (R02328, EC 2.7.7.24). Catalysed by glucose-1-phosphate thymidylyltransferase: rfbA (HQ394_09500).
Step 2: dTDP-glucose <=> dTDP-4-oxo-6-deoxy-D-glucose. dTDP-glucose <=> dTDP-4-oxo-6-deoxy-D-glucose + H2O (R06513, EC 4.2.1.46). Catalysed by dTDP-glucose 4,6-dehydratase: rfbB (HQ394_09505).
Step 3: dTDP-4-oxo-6-deoxy-D-glucose <=> dTDP-4-dehydro-beta-L-rhamnose. Reaction R06514. No gene is listed for this step.
Step 4: dTDP-4-dehydro-beta-L-rhamnose <=> dTDP-L-rhamnose. dTDP-L-rhamnose + NADP+ <=> dTDP-4-dehydro-beta-L-rhamnose + NADPH + H+ (R02777, EC 1.1.1.133). Catalysed by dTDP-4-dehydrorhamnose reductase: rfbD (HQ394_09495).

C10-C20 isoprenoid biosynthesis, bacteria (module M00364, partly present):
Step 1: Dimethylallyl diphosphate + Isopentenyl diphosphate <=> Geranyl diphosphate. Dimethylallyl diphosphate + Isopentenyl diphosphate <=> Diphosphate + Geranyl diphosphate (R01658, EC 2.5.1.1). Catalysed by farnesyl diphosphate synthase: HQ394_05200.
Step 2: Geranyl diphosphate + Isopentenyl diphosphate <=> trans,trans-Farnesyl diphosphate. Geranyl diphosphate + Isopentenyl diphosphate <=> Diphosphate + trans,trans-Farnesyl diphosphate (R02003, EC 2.5.1.10). Catalysed by farnesyl diphosphate synthase: HQ394_05200.
Step 3: trans,trans-Farnesyl diphosphate + Isopentenyl diphosphate <=> Geranylgeranyl diphosphate. Reaction R02061. No gene is listed for this step.

Tyrosine biosynthesis, chorismate => arogenate => tyrosine (module M00040, partly present):
Step 1: Chorismate <=> Prephenate (R01715, EC 5.4.99.5). Catalysed by chorismate mutase / prephenate dehydratase: HQ394_03405.
Step 2: Prephenate <=> L-Arogenate. Reaction R01731. No gene is listed for this step.
Step 3: L-Arogenate <=> L-Tyrosine. L-Arogenate + NAD+ <=> L-Tyrosine + CO2 + NADH + H+ (R00732, EC 1.3.1.43). Catalysed by cyclohexadieny/prephenate dehydrogenase: HQ394_03415.

Further reactions:
Acetyl-CoA <=> Acetoacetyl-CoA. 2 Acetyl-CoA <=> CoA + Acetoacetyl-CoA (R00238, EC 2.3.1.9). Catalysed by acetyl-CoA C-acetyltransferase: HQ394_11800.
trans-Anhydromevalonate 5-phosphate <=> Isopentenyl phosphate. trans-Anhydromevalonate 5-phosphate <=> Isopentenyl phosphate + CO2 (R12895, EC 4.1.1.126). Catalysed by flavin prenyltransferase: HQ394_12540.
2-Phosphoglycolate <=> Glycolate. 2-Phosphoglycolate + H2O <=> Glycolate + Orthophosphate (R01334, EC 3.1.3.18). Catalysed by phosphoglycolate phosphatase: HQ394_00440, HQ394_03530, HQ394_15780.
Hydrogen peroxide <=> Oxygen. 2 Hydrogen peroxide <=> Oxygen + 2 H2O (R00009, EC 1.11.1.6). Catalysed by catalase: HQ394_00930, HQ394_17760.
Glycine <=> L-Serine. 5,10-Methylenetetrahydrofolate + Glycine + H2O <=> Tetrahydrofolate + L-Serine (R00945, EC 2.1.2.1). Catalysed by glycine hydroxymethyltransferase: HQ394_00315.
Hydroxypyruvate <=> D-Glycerate. D-Glycerate + NAD+ <=> Hydroxypyruvate + NADH + H+ (R01388, EC 1.1.1.26, 1.1.1.29). Catalysed by glyoxylate reductase: HQ394_09225; glycerate dehydrogenase: HQ394_17600.
Glycine <=> Ammonia. Glycine + Tetrahydrofolate + NAD+ <=> 5,10-Methylenetetrahydrofolate + Ammonia + CO2 + NADH + H+ (R01221, EC 1.4.1.27). Catalysed by glycine cleavage system P protein (glycine dehydrogenase) subunit 1: gcvPA (HQ394_11590); glycine cleavage system P protein (glycine dehydrogenase) subunit 2: gcvPB (HQ394_11595); dihydrolipoyl dehydrogenase: lpdA (HQ394_17390); glycine cleavage system T protein (aminomethyltransferase): gcvT (HQ394_11580); glycine cleavage system H protein: gcvH (HQ394_11585).
Demethylmenaquinol <=> Menaquinol. Demethylmenaquinol + S-Adenosyl-L-methionine <=> Menaquinol + S-Adenosyl-L-homocysteine (R09736, EC 2.1.1.163). Catalysed by demethylmenaquinone methyltransferase / 2-methoxy-6-polyprenyl-1,4-benzoquinol methylase: HQ394_00665, ubiE.
D-Fructose 6-phosphate <=> D-Mannose 6-phosphate. D-Mannose 6-phosphate <=> D-Fructose 6-phosphate (R00772, EC 5.3.1.8). Catalysed by mannose-1-phosphate guanylyltransferase / mannose-6-phosphate isomerase: HQ394_03375.
D-Mannose 6-phosphate <=> D-Mannose 1-phosphate (R01818, EC 5.4.2.8). Catalysed by phosphomannomutase: HQ394_01100.
D-Mannose 1-phosphate <=> GDP-mannose. GTP + D-Mannose 1-phosphate <=> Diphosphate + GDP-mannose (R00885, EC 2.7.7.13). Catalysed by mannose-1-phosphate guanylyltransferase / mannose-6-phosphate isomerase: HQ394_03375.
